SRR9205996.asm1 (Gibbons-Lab/2021_microbiome_course_data): Reactions with no subsystem
Organism: an organism or community that the file does not name
46 reactions and 27 genes.

- NADH + Phenylacetaldehyde <-> NAD+ + Phenylethyl alcohol in the cytosol. Aryl alcohol dehydrogenase, no gene assigned.
- 3'-Phosphoadenylylselenate + Reduced thioredoxin -> 2 H+ + Adenosine 3',5'-bisphosphate + Selenite + Oxidized thioredoxin in the cytosol. Phosphoadenylyl selenate reductase  thioredoxin, encoded by k141_10_120.
- 5-amino-1-(5-phospho-D-ribosyl)imidazole + S-Adenosyl-L-methionine -> 4-Amino-2-methyl-5-phosphomethylpyrimidine + Carbon monoxide + 5'-Deoxyadenosine + Formate + H+ + L-Methionine in the cytosol. Phosphomethylpyrimidine synthase, encoded by k141_21_215.
- 4-Amino-2-methyl-5-phosphomethylpyrimidine + ATP -> 2-Methyl-4-amino-5-hydroxymethylpyrimidine diphosphate + ADP + H+ in the cytosol. 4-amino-5-hydroxymethyl-2-methylpyrimidine 5-phosphotransferase (ATP), no gene assigned.
- 0.000223 10-Formyltetrahydrofolate + 0.513689 L-Alanine + 0.000223 S-Adenosyl-L-methionine + 0.295792 L-Arginine + 0.241055 L-Asparagine + 0.241055 L-Aspartate + 54.1248 ATP + 0.005205 Calcium + 0.005205 Chloride + 0.000576 CoA + 0.0001 Co2+ + 0.133508 CTP + 0.000709 Copper + 0.09158 L-Cysteine + 0.026166 DATP + 0.027017 DCTP + 0.027017 DGTP + 0.026166 DTTP + 0.000223 FAD + 0.006715 Fe2+ + 0.007808 Iron (Fe3+) + 0.26316 L-Glutamine + 0.26316 L-Glutamate + 0.612638 Glycine + 0.215096 GTP + 48.6015 H2O + 0.094738 L-Histidine + 0.290529 L-Isoleucine + 0.195193 Potassium + 0.450531 L-Leucine + 0.343161 L-Lysine + 0.153686 L-Methionine + 0.008675 Magnesium + 0.000223 5,10-Methylenetetrahydrofolate + 0.000691 Manganese + 0.0001 Menaquinol 8 + 0.001831 NAD+ + 0.000447 NADP+ + 0.185265 L-Phenylalanine + 0.221055 L-Proline + 0.000223 Pyridoxal 5'-phosphate + 0.000223 Riboflavin C17H20N4O6 + 0.215792 L-Serine + 0.004338 Sulfate + 0.000223 5,6,7,8-Tetrahydrofolate + 0.000223 Thiamine diphosphate + 0.253687 L-Threonine + 0.056843 L-Tryptophan + 0.137896 L-Tyrosine + 0.1 Undecaprenyl-diphospho-N-acetylmuramoyl-(N-acetylglucosamine)-L-ala-D-glu-meso-2,6-diaminopimeloyl-D-ala-D-ala + 0.144104 UTP + 0.423162 L-Valine + 0.000341 Zinc -> 53.95 ADP + 53.95 H+ + 53.9457 Phosphate + 0.773903 Diphosphate in the cytosol. Biomass reaction, no gene assigned.
- Chorismate + Ammonia -> Anthranilate + H2O + Pyruvate in the cytosol. Anthranilate synthase (NH3), encoded by k141_34_195.
- 2 H+ + Pyruvate + Thiamine diphosphate -> 2-(alpha-Hydroxyethyl)thiamine diphosphate + CO2 in the cytosol. Pyruvate acetaldehydetransferase (decarboxylating), encoded by k141_34_73.
- 2-(alpha-Hydroxyethyl)thiamine diphosphate + 2-Oxobutanoate -> (S)-2-Aceto-2-hydroxybutanoate + H+ + Thiamine diphosphate in the cytosol. 2-aceto-2-hydroxybutanoate synthase, encoded by k141_34_73.
- 2-(alpha-Hydroxyethyl)thiamine diphosphate <-> Acetaldehyde + Thiamine diphosphate in the cytosol. PDC, no gene assigned.
- 2-(alpha-Hydroxyethyl)thiamine diphosphate + Pyruvate -> (S)-2-Acetolactate + H+ + Thiamine diphosphate in the cytosol. Acetolactate synthase, encoded by k141_34_73.
- L-Aspartate + H2O + O2 -> Hydrogen peroxide + H+ + Ammonia + Oxaloacetate in the cytosol. L-aspartate oxidase (deaminating; oxaloacetate), encoded by k141_14_41.
- 2 Hydrogen peroxide -> 2 H2O + O2 in the periplasm. Catalase  periplasm, encoded by k141_19_84.
- ATP + Ammonia + UTP -> ADP + CTP + H+ + Phosphate in the cytosol. CTP synthase (NH3), encoded by k141_38_187.
- L-Cysteine + H+ + NADPH -> L-Alanine + Hydrogen sulfide + NADP+ in the cytosol. Cysteine lyase (nadph), encoded by k141_37_15. MetaNetX MNXR97005.
- N2-Formyl-N1-(5-phospho-D-ribosyl)glycinamide + 2 H+ + 5,6,7,8-Tetrahydrofolate -> N1-(5-Phospho-D-ribosyl)glycinamide + H2O + 5,10-Methenyltetrahydrofolate in the cytosol. FGFT, encoded by k141_12_3.
- D-Galactose <-> Alpha D galactose in the cytosol. Aldose 1 epimerase, encoded by k141_17_26.
- Alpha D galactose + ATP -> ADP + Alpha-D-Galactose 1-phosphate + H+ in the cytosol. Galactokinase, encoded by k141_40_54.
- ATP + L-Glutamate + Ammonia -> ADP + L-Glutamine + Phosphate in the cytosol. Glutamine synthetase, encoded by k141_12_27.
- ATP + L-Glutamate + TRNA (Glu) -> AMP + L-Glutamyl-tRNA(Glu) + Diphosphate in the cytosol. Glutamyl tRNA synthetase, encoded by k141_21_170.
- Glycine + H2O + O2 -> Glyoxylate + Hydrogen peroxide + H+ + Ammonia in the cytosol. Glycine oxidase, encoded by k141_10_144.
- H+ + Bicarbonate <-> Carbonic acid in the cytosol. Carboxylic acid dissociation, spontaneous (no gene). MetaNetX MNXR138494.
- L-Histidinol + NAD+ -> 2 H+ + L-Histidinal + NADH in the cytosol. Histidinol dehydrogenase, encoded by k141_34_11.
- H2O + L-Histidinal + NAD+ -> H+ + L-Histidine + NADH in the cytosol. Histidinal dehydrogenase, encoded by k141_34_11.
- H2O + 4 Porphobilinogen -> 4 H+ + Hydroxymethylbilane + 4 Ammonia in the cytosol. Hydroxymethylbilane synthase, encoded by k141_38_93.
- 2-C-methyl-D-erythritol 2,4-cyclodiphosphate + 2 Reduced ferredoxin + H+ -> 2 Oxidized ferredoxin + 1-hydroxy-2-methyl-2-(E)-butenyl 4-diphosphate + H2O in the cytosol. 2C-methyl-D-erythritol 2,4 cyclodiphosphate dehydratase (FRDX), encoded by k141_17_60.
- Hydrogen peroxide + H+ + NADH -> 2 H2O + NAD+ in the cytosol. NADH peroxidase (EC 1.11.1.1), encoded by k141_17_40. Rhea 18509, 18510; KEGG R00090; MetaNetX MNXR101879.
- H+ + O-Succinylbenzoyl-CoA -> 1,4-Dihydroxy-2-naphthoyl-CoA + H2O in the cytosol. Naphthoate synthase a, encoded by k141_15_244.
- 1,4-Dihydroxy-2-naphthoyl-CoA + H2O -> CoA + 1,4-Dihydroxy-2-naphthoate + H+ in the cytosol. Naphthoate synthase b, no gene assigned.
- NAD+ + O-Phospho-4-hydroxy-L-threonine -> 2-Amino-3-oxo-4-phosphonooxybutyrate + H+ + NADH in the cytosol. Pyrodoxine-5-phosphate synthase a, encoded by k141_34_247.
- 2-Amino-3-oxo-4-phosphonooxybutyrate + H+ -> 3-Amino-2-oxopropyl phosphate + CO2 in the cytosol. Pyrodoxine-5-phosphate synthase b, no gene assigned.
- 3-Amino-2-oxopropyl phosphate + 1-deoxy-D-xylulose 5-phosphate <-> 2 H2O + H+ + Pyridoxine 5'-phosphate + Phosphate in the cytosol. Pyrodoxine-5-phosphate synthase c, encoded by k141_6_67.
- Farnesyl diphosphate + 4 Isopentenyl diphosphate -> All-trans-Heptaprenyl diphosphate + 4 Diphosphate in the cytosol. Prenyl transferase, encoded by k141_34_127.
- L-Threonine -> 2-Oxobutanoate + H+ + Ammonia in the cytosol. L-threonine deaminase, encoded by k141_10_2.
- C'-(3-Indolyl)-glycerol 3-phosphate -> Glyceraldehyde 3-phosphate + Indole in the cytosol. Tryptophan synthase, encoded by k141_34_190 and k141_34_191.
- Indole + L-Serine <-> H2O + L-Tryptophan in the cytosol. Tryptophan synthase, encoded by k141_34_190 and k141_34_191.
- Indolepyruvate + L-Phenylalanine <-> Phenylpyruvate + L-Tryptophan in the cytosol. Aromatic amino acid aminotransferase phenylalanine, encoded by k141_21_282.
- 4-Methyl-2-oxopentanoate + L-Phenylalanine <-> L-Leucine + Phenylpyruvate in the cytosol. Aromatic amino acid aminotransferase phenylalanine, encoded by k141_21_282.
- 4-Methyl-2-oxopentanoate + L-Tryptophan <-> Indolepyruvate + L-Leucine in the cytosol. Aromatic amino acid aminotransferase tryptophan, encoded by k141_21_282.
- (S)-3-Methyl-2-oxopentanoate + L-Tryptophan <-> L-Isoleucine + Indolepyruvate in the cytosol. Aromatic amino acid aminotransferase tryptophan, encoded by k141_21_282.
- (S)-3-Methyl-2-oxopentanoate + L-Phenylalanine <-> L-Isoleucine + Phenylpyruvate in the cytosol. Aromatic amino acid aminotransferase phenylalanine, encoded by k141_21_282.
- (S)-3-Methyl-2-oxopentanoate + L-Tyrosine <-> 3-(4-Hydroxyphenyl)pyruvate + L-Isoleucine in the cytosol. Aromatic amino acid aminotransferase tyrosine, encoded by k141_21_282.
- 4-Methyl-2-oxopentanoate + L-Tyrosine <-> 3-(4-Hydroxyphenyl)pyruvate + L-Leucine in the cytosol. Aromatic amino acid aminotransferase tyrosine, encoded by k141_21_282.
- Phenylpyruvate + L-Tyrosine <-> 3-(4-Hydroxyphenyl)pyruvate + L-Phenylalanine in the cytosol. Aromatic amino acid aminotransferase tyrosine, encoded by k141_21_282.
- Indolepyruvate + L-Tyrosine <-> 3-(4-Hydroxyphenyl)pyruvate + L-Tryptophan in the cytosol. Aromatic amino acid aminotransferase tyrosine, encoded by k141_21_282.
- O2 + L-Phenylalanine -> CO2 + H2O + 2 Phenylacetamide in the cytosol. L-phenylalanine oxidoreductase (decarboxylating), no gene assigned.
- H2O + 2 Phenylacetamide -> H+ + Ammonia + Phenylacetic acid in the cytosol. Amidase, encoded by k141_21_271.

Genes: k141_34_73, k141_10_120, k141_21_215, k141_21_271, k141_34_195, k141_14_41, k141_19_84, k141_38_187, k141_37_15, k141_12_3, k141_40_54, k141_17_26, k141_12_27, k141_21_170, k141_10_144, k141_34_11, k141_38_93, k141_17_60, k141_17_40, k141_15_244, k141_34_247, k141_6_67, k141_34_127, k141_10_2, k141_34_190, k141_34_191, k141_21_282